GCA_030296915.1 (dienerlab/2026_strain_course): THRBIOSYN-GS
Organism: an organism or community that the file does not name
7 reactions and 4 genes.

1. ATP:L-aspartate 4-phosphotransferase (rxn00337_c0), EC 2.7.2.4
   ATP + L-Aspartate <=> ADP + 4-Phospho-L-aspartate  (cytosol)
   Genes: AP028031_1_2304
   KEGG R00480; MetaNetX MNXR96085

2. L-Aspartate-4-semialdehyde:NADP+ oxidoreductase (phosphorylating) (rxn01643_c0), EC 1.2.1.11
   Phosphate + NADP + L-Aspartate4-semialdehyde <=> H+ + NADPH + 4-Phospho-L-aspartate  (cytosol)
   Genes: AP028031_1_1591
   KEGG R02291; MetaNetX MNXR96039

3. L-Homoserine:NAD+ oxidoreductase (rxn01301_c0), EC 1.1.1.3
   H+ + NADH + L-Aspartate4-semialdehyde => NAD + L-Homoserine  (cytosol)
   Genes: AP028031_1_2256
   KEGG R01773; MetaNetX MNXR100735

4. ATP:L-homoserine O-phosphotransferase (rxn01300_c0), EC 2.7.1.39
   ATP + L-Homoserine => H+ + ADP + O-Phospho-L-homoserine  (cytosol)
   KEGG R01771; MetaNetX MNXR100737

5. O-phospho-L-homoserine phosphate-lyase (adding water;L-threonine-forming) (rxn01069_c0), EC 4.2.3.1
   H2O + O-Phospho-L-homoserine <=> Phosphate + L-Threonine  (cytosol)
   Genes: AP028031_1_2148
   KEGG R01466; MetaNetX MNXR104846

6. L-Homoserine:NADP+ oxidoreductase (rxn01302_c0), EC 1.1.1.3
   H+ + NADPH + L-Aspartate4-semialdehyde => NADP + L-Homoserine  (cytosol)
   Genes: AP028031_1_2256
   KEGG R01775; MetaNetX MNXR100734

7. O-Phospho-4-hydroxy-L-threonine phospho-lyase (adding water) (rxn03446_c0), EC 4.2.3.1
   H2O + 4-(Phosphonooxy)-threonine <=> Phosphate + 4-Hydroxy-L-threonine  (cytosol)
   Genes: AP028031_1_2148
   KEGG R05086; MetaNetX MNXR95024

Genes: AP028031_1_2304, AP028031_1_2148, AP028031_1_2256, AP028031_1_1591